gapfilled_cpd15352_c0 (C-CoMP-STC/GEM-mit1002): superpathway of chorismate metabolism
Organism: an organism or community that the file does not name
4 reactions and 5 genes.
The model file names no subsystems; reactions are grouped by the subsystem or pathway that their identifiers have in BiGG, VMH, KEGG or MetaCyc, so a group may be only a fragment of its pathway.

- S-Adenosyl-L-methionine + 2-Octaprenyl-3-methyl-5-hydroxy-6-methoxy-1,4-benzoquinol <-> S-Adenosyl-homocysteine + H+ + Ubiquinol-8 in the cytosol. 5-demethylubiquinone-8 methyltransferase (EC 2.1.1.64), encoded by 3656 or 2109.
- S-Adenosyl-L-methionine + 2-Octaprenyl-6-methoxy-1,4-benzoquinol <-> S-Adenosyl-homocysteine + H+ + 2-Octaprenyl3-methyl-6-methoxy- 1,4-benzoquinol in the cytosol. 2-Octaprenyl-6-methoxy-benzoquinol methylase (EC 2.1.1.201), encoded by 3512.
- H2O + GTP -> Formate + H+ + 7,8-Dihydroneopterin 3'-triphosphate in the cytosol. GTP 7,8-8,9-dihydrolase (EC 3.5.4.16), encoded by 3740 or 3636.
- 1-4-Dihydroxy-2-naphthoate + Farnesylfarnesylgeraniol -> CO2 + PPi + 2-Demethylmenaquinol 8 in the cytosol. 1,4-dihydroxy-2-naphthoate octaprenyltransferase (EC 2.5.1.74), no gene assigned.

Genes: 3656, 2109, 3740, 3636, 3512